One subsystem of Genome-scale model of Yarrowia lipolytica W29 (yhong075-sketch/iyali26_gem), a genome-scale metabolic model of Yarrowia lipolytica: 13 reactions and 12 genes.

reaction | equation | compartment | EC | gene rule | PMID
deoxyribokinase | ATP + 2-deoxy-D-ribose -> ADP + 2-deoxy-D-ribose 5-phosphate | cytoplasm | 2.7.1.15 | YALI1_B19576g [YALI1B19576g] | -
ribokinase | ATP + D-ribose -> ADP + ribose-5-phosphate | cytoplasm | 2.7.1.15 | YALI1_B19576g [YALI1B19576g] | -
ribose-5-phosphate isomerase | D-ribulose 5-phosphate <-> ribose-5-phosphate | cytoplasm | 5.3.1.6 | COBRAProtein609 [YALI1B09025g] or COBRAProtein610 [YALI1F02518g] | -
transketolase 1 | ribose-5-phosphate + D-xylulose 5-phosphate <-> glyceraldehyde 3-phosphate + sedoheptulose 7-phosphate + 2 H+_p+1 | cytoplasm | 2.2.1.1 | COBRAProtein646 [YALI1E07744g] | -
transketolase 2 | D-erythrose 4-phosphate + D-xylulose 5-phosphate <-> D-fructose 6-phosphate + glyceraldehyde 3-phosphate + 4 H+_p+1 | cytoplasm | 2.2.1.1 | COBRAProtein646 [YALI1E07744g] | -
ATP:D-Gluconate 6-phosphotransferase | ATP + D-gluconate + H+_p+1 -> ADP + 6-phospho-D-gluconate | cytoplasm | 2.7.1.12 | YALI1_F11199g [YALI1F11199g] | -
phosphogluconate dehydrogenase | NADP(+)_C21H28N7O17P3 + 6-phospho-D-gluconate -> NADPH + CO2 + D-ribulose 5-phosphate + H+_p+1 | cytoplasm | 1.1.1.44 | YALI1_B20462g [YALI1B20462g] | -
D-Gluconate:NADP+ 5-oxidoreductase | H+_p+1 + NADPH + 5-Keto-D-Gluconic Acid -> NADP(+)_C21H28N7O17P3 + D-gluconate | cytoplasm | 1.1.1.-, 1.1.1.69 | - | -
glucose 6-phosphate dehydrogenase | NADP(+)_C21H28N7O17P3 + D-glucose 6-phosphate -> H+_p+1 + NADPH + 6-O-phosphono-D-glucono-1,5-lactone | cytoplasm | 1.1.1.49, 1.1.1.47, 1.1.1.363 | COBRAProtein359 [YALI1E26811g] | -
6-phosphogluconolactonase | H2O + 6-O-phosphono-D-glucono-1,5-lactone -> 6-phospho-D-gluconate | cytoplasm | 3.1.1.31 | YALI1_C26276g [YALI1C26276g] or COBRAProtein70 [YALI1E14505g] | -
ribulose 5-phosphate 3-epimerase | D-ribulose 5-phosphate <-> D-xylulose 5-phosphate | cytoplasm | 5.1.3.1 | YALI1_C16621g [YALI1C16621g] | -
transaldolase | glyceraldehyde 3-phosphate + sedoheptulose 7-phosphate <-> D-erythrose 4-phosphate + D-fructose 6-phosphate | cytoplasm | 2.2.1.2 | YALI1_F20914g [YALI1F20914g] | -
phosphofructokinase (s7p) | ATP + sedoheptulose 7-phosphate -> ADP + sedoheptulose 1,7-bisphosphate | cytoplasm | 2.7.1.11 | COBRAProtein563 [YALI1D20222g] | -

Subsystem: Pentose phosphate pathway